A KEGG organism pathway
Organism: Bacillus sp. X1(2014) (Prokaryotes > Bacteria > Bacilli > Bacillus)
Genes are placed on KEGG's reference pathway by orthology. The organism may not use every step.

Reaction sequence 1
Step 1: Phosphoenolpyruvate + D-Erythrose 4-phosphate => 2-Dehydro-3-deoxy-D-arabino-heptonate 7-phosphate. Phosphoenolpyruvate + D-Erythrose 4-phosphate + H2O <=> 2-Dehydro-3-deoxy-D-arabino-heptonate 7-phosphate + Orthophosphate (R01826, EC 2.5.1.54). Catalysed by 3-deoxy-7-phosphoheptulonate synthase / chorismate mutase: HW35_05925.
Step 2: 2-Dehydro-3-deoxy-D-arabino-heptonate 7-phosphate => 3-Dehydroquinate. 2-Dehydro-3-deoxy-D-arabino-heptonate 7-phosphate <=> 3-Dehydroquinate + Orthophosphate (R03083, EC 4.2.3.4). Catalysed by 3-dehydroquinate synthase: HW35_03335.
Step 3: 3-Dehydroquinate <=> 3-Dehydroshikimate. 3-Dehydroquinate <=> 3-Dehydroshikimate + H2O (R03084, EC 4.2.1.10). Catalysed by 3-dehydroquinate dehydratase I: HW35_14120.
Step 4: 3-Dehydroshikimate <=> Shikimate. Shikimate + NADP+ <=> 3-Dehydroshikimate + NADPH + H+ (R02413, EC 1.1.1.25). Catalysed by shikimate dehydrogenase: HW35_04650.
Step 5: Shikimate => Shikimate 3-phosphate. ATP + Shikimate <=> ADP + Shikimate 3-phosphate (R02412, EC 2.7.1.71). Catalysed by shikimate kinase: HW35_14115.
Step 6: Shikimate 3-phosphate <=> 5-O-(1-Carboxyvinyl)-3-phosphoshikimate. Phosphoenolpyruvate + Shikimate 3-phosphate <=> Orthophosphate + 5-O-(1-Carboxyvinyl)-3-phosphoshikimate (R03460, EC 2.5.1.19). Catalysed by 3-phosphoshikimate 1-carboxyvinyltransferase: HW35_03315.
Step 7: 5-O-(1-Carboxyvinyl)-3-phosphoshikimate => Chorismate. 5-O-(1-Carboxyvinyl)-3-phosphoshikimate <=> Chorismate + Orthophosphate (R01714, EC 4.2.3.5). Catalysed by chorismate synthase: HW35_03340.

Reaction sequence 2
Step 1: Chorismate => Anthranilate. Chorismate + Ammonia <=> Anthranilate + Pyruvate + H2O (R00985, EC 4.1.3.27). Catalysed by anthranilate synthase component I: HW35_02570; anthranilate synthase component II: HW35_02565. Alternatively: Chorismate + L-Glutamine <=> Anthranilate + Pyruvate + L-Glutamate (R00986, EC 4.1.3.27). Catalysed by anthranilate synthase component I: HW35_02570; anthranilate synthase component II: HW35_02565.
Step 2: Anthranilate <=> N-(5-Phospho-D-ribosyl)anthranilate. N-(5-Phospho-D-ribosyl)anthranilate + Diphosphate <=> Anthranilate + 5-Phospho-alpha-D-ribose 1-diphosphate (R01073, EC 2.4.2.18). Catalysed by anthranilate phosphoribosyltransferase: HW35_02560.
Step 3: N-(5-Phospho-D-ribosyl)anthranilate <=> 1-(2-Carboxyphenylamino)-1-deoxy-D-ribulose 5-phosphate (R03509, EC 5.3.1.24). Catalysed by phosphoribosylanthranilate isomerase: HW35_02550.
Step 4: 1-(2-Carboxyphenylamino)-1-deoxy-D-ribulose 5-phosphate <=> Indoleglycerol phosphate. 1-(2-Carboxyphenylamino)-1-deoxy-D-ribulose 5-phosphate <=> Indoleglycerol phosphate + CO2 + H2O (R03508, EC 4.1.1.48). Catalysed by indole-3-glycerol phosphate synthase: HW35_02555.
Step 5: Indoleglycerol phosphate <=> L-Tryptophan. L-Serine + Indoleglycerol phosphate <=> L-Tryptophan + D-Glyceraldehyde 3-phosphate + H2O (R02722, EC 4.2.1.20). Catalysed by tryptophan synthase alpha chain: HW35_02540; tryptophan synthase beta chain: HW35_02545.

Reaction sequence 3
Step 1: Chorismate <=> Prephenate (R01715, EC 5.4.99.5). Catalysed by chorismate mutase: HW35_03330; chorismate mutase: HW35_05025; 3-deoxy-7-phosphoheptulonate synthase / chorismate mutase: HW35_05925.
Step 2: Prephenate => Phenylpyruvate. Prephenate <=> Phenylpyruvate + H2O + CO2 (R01373, EC 4.2.1.51). Catalysed by prephenate dehydratase: HW35_05020.
Step 3: Phenylpyruvate <=> L-Phenylalanine. L-Phenylalanine + 2-Oxoglutarate <=> Phenylpyruvate + L-Glutamate (R00694, EC 2.6.1.1, 2.6.1.9). Catalysed by aspartate aminotransferase: HW35_03185; histidinol-phosphate aminotransferase: HW35_03325.

Reaction sequence 4
Step 1: Chorismate <=> Prephenate. Reaction R01715 (HW35_03330, HW35_05025, HW35_05925), as in step 1 of reaction sequence 3.
Step 2: Prephenate <=> 3-(4-Hydroxyphenyl)pyruvate. Prephenate + NAD+ <=> 3-(4-Hydroxyphenyl)pyruvate + CO2 + NADH + H+ (R01728, EC 1.3.1.12). Catalysed by prephenate dehydrogenase: HW35_03320.
Step 3: 3-(4-Hydroxyphenyl)pyruvate <=> L-Tyrosine. L-Tyrosine + 2-Oxoglutarate <=> 3-(4-Hydroxyphenyl)pyruvate + L-Glutamate (R00734, EC 2.6.1.1, 2.6.1.9). Catalysed by aspartate aminotransferase: HW35_03185; histidinol-phosphate aminotransferase: HW35_03325.

Further reactions
L-Arogenate => L-Phenylalanine. L-Arogenate <=> L-Phenylalanine + H2O + CO2 (R00691, EC 4.2.1.51). Catalysed by prephenate dehydratase: HW35_05020.
Indoleglycerol phosphate <=> Indole. Indoleglycerol phosphate <=> Indole + D-Glyceraldehyde 3-phosphate (R02340, EC 4.2.1.20). Catalysed by tryptophan synthase alpha chain: HW35_02540; tryptophan synthase beta chain: HW35_02545.
Indole => L-Tryptophan. L-Serine + Indole <=> L-Tryptophan + H2O (R00674, EC 4.2.1.20). Catalysed by tryptophan synthase alpha chain: HW35_02540; tryptophan synthase beta chain: HW35_02545.

This pathway is Phenylalanine, tyrosine and tryptophan biosynthesis - Bacillus sp. X1(2014).
KEGG pathway gst00400
Class: Metabolism > Amino acid metabolism

Modules complete in this genome
Shikimate pathway, phosphoenolpyruvate + erythrose-4P => chorismate (M00022)
Tryptophan biosynthesis, chorismate => tryptophan (M00023)
